One subsystem of AGORA2 Klebsiella pneumoniae 1191100241, a genome-scale metabolic model of Klebsiella pneumoniae 1191100241, version 2.01: 8 reactions and 15 genes.
Reactions are grouped by the subsystem they have in other AGORA2 strains.

- alpha-L-Fucoside + Water ⇌ L-fucose + alcohol in the cytoplasm. alpha-L-fucoside fucohydrolase, encoded by WP_019725293.1.
- N-acetylneuraminate + GT1b ⇌ GQ1 + Water in the cytoplasm. Acylneuraminyl hydrolase, encoded by ISC_RS0125225 or ISC_RS0103480 or WP_019725518.1 or WP_019725438.1.
- N-acetylneuraminate + D-galactosyl-N-acylsphingosine + proton ⇌ N-Acetylneuraminyl-Galactosylceramide + Water in the cytoplasm. Acylneuraminyl hydrolase, encoded by WP_019725438.1 or WP_019725518.1 or ISC_RS0103480 or ISC_RS0125225.
- beta-D-Mannoside + Water ⇌ D-Mannose + ROH in the cytoplasm. beta-D-mannoside mannohydrolase, encoded by ISC_RS01000000131355.
- D-Glucoside + Water ⇌ D-glucose + ROH in the cytoplasm. D-Glucoside glucohydrolase (EC 3.2.1.20, 3.2.1.22), encoded by ISC_RS01000000131355.
- D-galactopyranose 1-phosphate + Water ⇌ L-Galactose + hydrogenphosphate in the cytoplasm. beta-L-galactose-1-phosphate phosphohydrolase, encoded by WP_002911505.1.
- ganglioside GM1 + Water ⇌ N-Acetyl-D-galactosaminyl-1,4-beta-N-acetylneuraminyl-2,3-alpha-D- galactosyl-1,4-beta-D-glucosylceramide + D-Galactose in the cytoplasm. D-Galactosyl-N-acetyl-D-galactosaminyl-(N-acetylneuraminyl)-D- galactosyl-D-glucosylceramide galactohydrolase, encoded by ISC_RS0106150 or ISC_RS0112835 or ISC_RS0118640 or WP_002892001.1 or ISC_RS0128660 or WP_019725355.1.
- D-Galactosyl-1,4-beta-D-glucosyl-R + UDP-D-galactose(2-) ⇌ D-Galactosyl-1,3-beta-D-galactosyl-1,4-beta-D-glucosyl-R + proton + UDP in the cytoplasm. UDP-alpha-D-galactose:D-galactosyl-(1->4)-beta-D-glucosyl-R 3-beta-galactosyltransferase, encoded by ISC_RS0123900 or WP_002889374.1.

Subsystem: N-glycan degradation